KBase model GCF_000022065.1: Ubiquinone and other terpenoid-quinone biosynthesis
Organism: Ruminiclostridium cellulolyticum H10
13 reactions and 5 genes.
The model file names no subsystems; reactions are grouped by the subsystem or pathway that their identifiers have in BiGG, VMH, KEGG or MetaCyc, so a group may be only a fragment of its pathway.

reaction | equation | compartment | EC | gene rule | PMID
rxn03397_c0 | S-Adenosyl-L-methionine + 2-Octaprenyl-6-methoxy-1,4-benzoquinone → S-Adenosyl-homocysteine + H+ + 2-Octaprenyl-3-methyl-6-methoxy-1,4-benzoquinone | cytosol | 2.1.1.201 | CCEL_RS14145 | -
2-Octaprenyl-3-methyl-6-methoxy-1,4-benzoquinone ,NADPH2:oxygen oxidoreductase | NADPH + O2 + H+ + 2-Octaprenyl-3-methyl-6-methoxy-1,4-benzoquinone → H2O + NADP + 2-Octaprenyl-3-methyl-5-hydroxy-6-methoxy-1,4-benzoquinone | cytosol | 1.14.13.- | - | -
3-demethylubiquinone-9 3-o-methyltransferase | S-Adenosyl-L-methionine + 2-Octaprenyl-3-methyl-5-hydroxy-6-methoxy-1,4-benzoquinone → S-Adenosyl-homocysteine + H+ + Ubiquinone-8 | cytosol | 2.1.1.64 | - | -
L-Tyrosine:2-oxoglutarate aminotransferase | 2-Oxoglutarate + L-Tyrosine ⇌ L-Glutamate + p-hydroxyphenylpyruvate | cytosol | 2.6.1.1, 2.6.1.5, 2.6.1.57 | (CCEL_RS11165 and CCEL_RS09950) or (CCEL_RS01905 and CCEL_RS05235) | -
rxn04674 | S-Adenosyl-L-methionine + Demethylphylloquinone → S-Adenosyl-homocysteine + H+ + Vitamin K1 | cytosol | 2.1.1.163 | CCEL_RS14145 | -
(1R,6R)-6-hydroxy-2-succinylcyclohexa-2,4-diene-1-carboxylate hydrolyase (2-succinylbenzoate-forming) | SHCHC → H2O + Succinylbenzoate | cytosol | 4.2.1.113 | - | -
O-Succinylbenzoate:CoA ligase (AMP-forming) | ATP + CoA + Succinylbenzoate → PPi + AMP + H+ + Succinylbenzoyl-CoA | cytosol | 6.2.1.26 | - | -
O-Succinylbenzoyl-CoA 1,4-dihydroxy-2-naphthoate-lyase | Succinylbenzoyl-CoA → CoA + 1-4-Dihydroxy-2-naphthoate | cytosol | 4.1.3.36 | - | -
S-adenosyl-L-methionine:3-(all-trans-octaprenyl)benzene-1,2-diol 2-O-methyltransferase | S-Adenosyl-L-methionine + 2-Octaprenyl-6-hydroxyphenol → S-Adenosyl-homocysteine + H+ + 2-Octaprenyl-6-methoxyphenol | cytosol | 2.1.1.222 | - | -
Chorismate hydroxymutase | Chorismate → Isochorismate | cytosol | 5.4.4.2, 5.4.99.6 | - | -
chorismate pyruvate-lyase (4-hydroxybenzoate-forming) | Chorismate → Pyruvate + 4-Hydroxybenzoate | cytosol | 4.1.3.40 | - | -
all-trans-octaprenyl-diphosphate:4-hydroxybenzoate 3-octaprenyltransferase | 4-Hydroxybenzoate + Farnesylfarnesylgeraniol → PPi + H+ + 3-Octaprenyl-4-hydroxybenzoate | cytosol | 2.5.1.-, 2.5.1.39 | - | -
3-octaprenyl-4-hydroxybenzoate carboxy-lyase | H+ + 3-Octaprenyl-4-hydroxybenzoate → CO2 + 2-Octaprenylphenol | cytosol | 4.1.1.- | - | -

Genes: CCEL_RS14145, CCEL_RS11165, CCEL_RS09950, CCEL_RS01905, CCEL_RS05235